Model Exported from COBRA Toolbox (cnapy-org/CNApy-projects): Arginine and proline metabolism
Organism: Escherichia coli str. K-12 substr. MG1655
15 reactions and 17 genes.
The model file names no subsystems; reactions are grouped by the subsystem or pathway that their identifiers have in BiGG, VMH, KEGG or MetaCyc, so a group may be only a fragment of its pathway.

reaction | equation | compartment | EC | gene rule | PMID
ABTA: 4-aminobutyrate transaminase | 2-Oxoglutarate + 4-Aminobutanoate => L-Glutamate + Succinic semialdehyde | cytoplasm | 2.6.1.19 | gabT or puuE | -
ACOTA: Acetylornithine transaminase | 2-Oxoglutarate + N2-Acetyl-L-ornithine <=> N-Acetyl-L-glutamate 5-semialdehyde + L-Glutamate | cytoplasm | 2.6.1.11 | astC or argD or gabT or puuE | -
AGPR: N-acetyl-g-glutamyl-phosphate reductase | N-Acetyl-L-glutamate 5-semialdehyde + Phosphate + NADP+ <=> H+ + NADPH + N-Acetyl-L-glutamyl 5-phosphate | cytoplasm | 1.2.1.38 | argC | -
GLU5K: Glutamate 5-kinase | ATP + L-Glutamate => ADP + L-Glutamate 5-phosphate | cytoplasm | 2.7.2.11 | proB | -
G5SD: Glutamate-5-semialdehyde dehydrogenase | H+ + NADPH + L-Glutamate 5-phosphate => Phosphate + NADP+ + L-Glutamate 5-semialdehyde | cytoplasm | 1.2.1.41 | proA | -
G5SADs: L-glutamate 5-semialdehyde dehydratase (spontaneous) | L-Glutamate 5-semialdehyde => H+ + 1-Pyrroline-5-carboxylate + H2O | cytoplasm | - | none (spontaneous) | -
P5CR: Pyrroline-5-carboxylate reductase | 2 H+ + 1-Pyrroline-5-carboxylate + NADPH => NADP+ + L-Proline | cytoplasm | 1.5.1.2 | proC | -
ACGS: N-acetylglutamate synthase | Acetyl-CoA + L-Glutamate => H+ + N-Acetyl-L-glutamate + CoA | cytoplasm | 2.3.1.1 | argA | -
ACGK: Acetylglutamate kinase | ATP + N-Acetyl-L-glutamate => ADP + N-Acetyl-L-glutamyl 5-phosphate | cytoplasm | 2.7.2.8 | argB | -
SSALx: Succinate-semialdehyde dehydrogenase (NAD) | NAD+ + H2O + Succinic semialdehyde => 2 H+ + Succinate + NADH | cytoplasm | 1.2.1.16, 1.2.1.24 | sad | -
SSALy: Succinate-semialdehyde dehydrogenase (NADP) | NADP+ + H2O + Succinic semialdehyde => 2 H+ + Succinate + NADPH | cytoplasm | 1.2.1.79, 1.2.1.16 | sad or gabD | -
ACODA: Acetylornithine deacetylase | N2-Acetyl-L-ornithine + H2O => Acetate + Ornithine | cytoplasm | 3.5.1.16, 3.5.1.14 | argE | -
OCBT: Ornithine carbamoyltransferase | Carbamoyl phosphate + Ornithine <=> L-Citrulline + H+ + Phosphate | cytoplasm | 2.1.3.3 | argI or argF | -
ARGSS: Argininosuccinate synthase | L-Citrulline + L-Aspartate + ATP => H+ + N(omega)-(L-Arginino)succinate + Diphosphate + AMP | cytoplasm | 6.3.4.5 | argG | -
ARGSL: Argininosuccinate lyase | N(omega)-(L-Arginino)succinate <=> L-Arginine + Fumarate | cytoplasm | 4.3.2.1 | argH | -